Psychrobacter_sp_A1_bc48_testmultiplegenomes (TheMEMOLab/SalmonMicrobialGenomeAtlas_SMGA): Vitamin B12 metabolism
Organism: an organism or community that the file does not name
12 reactions and 7 genes.

1. Cobinamide adenyltransferase, EC 2.5.1.17
   ATP + Cobinamide + proton <=> Adenosyl cobinamide + triphosphate(5-)  (cytosol)
   Genes: Psychrobacter_sp._A1_bc48__testmultiplegenomes.RAST.CDS.1509 or Psychrobacter_sp._A1_bc48__testmultiplegenomes.RAST.CDS.2268

2. Adenosyl cobinamide kinase, EC 2.7.1.156
   Adenosyl cobinamide + ATP => Adenosyl cobinamide phosphate + ADP + proton  (cytosol)

3. Adenosyl cobinamide phosphate guanyltransferase, EC 2.7.7.62
   Adenosyl cobinamide phosphate + GTP + proton => Adenosine-GDP-cobinamide + Diphosphate  (cytosol)

4. Adenosylcobalamin 5-phosphate synthase, EC 2.7.8.26
   Adenosine-GDP-cobinamide + N1-(alpha-D-ribosyl)-5,6-dimethylbenzimidazole => Adenosylcobalamin + GMP + proton  (cytosol)

5. cob(I)alamin adenosyltransferase, EC 2.5.1.17
   ATP + Cob(I)alamin + proton <=> Adenosylcobalamin + triphosphate(5-)  (cytosol)
   Genes: Psychrobacter_sp._A1_bc48__testmultiplegenomes.RAST.CDS.1509 or Psychrobacter_sp._A1_bc48__testmultiplegenomes.RAST.CDS.2268

6. Oxygen Independent coproporphyrinogen-III oxidase, EC 1.3.98.3, 1.3.99.22
   2 S-Adenosyl-L-methionine + Coproporphyrinogen III => 2 Carbon dioxide + 2 5-Deoxyadenosine + 2 L-methionine + Protoporphyrinogen IX  (cytosol)
   Genes: Psychrobacter_sp._A1_bc48__testmultiplegenomes.RAST.CDS.162

7. cob(I)yrinic acid a,c-diamide adenosyltransferase, EC 2.5.1.17
   ATP + Cob(I)yrinate a,c diamide + proton => Adenosyl cobyrinate diamide + triphosphate(5-)  (cytosol)
   Genes: Psychrobacter_sp._A1_bc48__testmultiplegenomes.RAST.CDS.1509 or Psychrobacter_sp._A1_bc48__testmultiplegenomes.RAST.CDS.2268

8. alpha-ribazole 5-phosphate phosphatase, EC 3.1.3.73
   N1-(5-Phospho-alpha-D-ribosyl)-5,6-dimethylbenzimidazole + Water => hydrogenphosphate + N1-(alpha-D-ribosyl)-5,6-dimethylbenzimidazole  (cytosol)

9. S adenosyl L methionine uroporphyrinogen III C methyltransferase
   S-Adenosyl-L-methionine + Uroporphyrinogen III <=> S-Adenosyl-L-homocysteine + proton + Precorrin 1  (cytosol)
   Genes: Psychrobacter_sp._A1_bc48__testmultiplegenomes.RAST.CDS.1706 or Psychrobacter_sp._A1_bc48__testmultiplegenomes.RAST.CDS.1705 or Psychrobacter_sp._A1_bc48__testmultiplegenomes.RAST.CDS.1892 or Psychrobacter_sp._A1_bc48__testmultiplegenomes.RAST.CDS.1891

10. S adenosyl L methionine precorrin 1 C methyltransferase
   S-Adenosyl-L-methionine + Precorrin 1 <=> S-Adenosyl-L-homocysteine + dihydrosirohydrochlorin  (cytosol)
   Genes: Psychrobacter_sp._A1_bc48__testmultiplegenomes.RAST.CDS.1891 or Psychrobacter_sp._A1_bc48__testmultiplegenomes.RAST.CDS.1892 or Psychrobacter_sp._A1_bc48__testmultiplegenomes.RAST.CDS.1705 or Psychrobacter_sp._A1_bc48__testmultiplegenomes.RAST.CDS.1706

11. sirohydrochlorin dehydrogenase (NAD), EC 1.3.1.76
   dihydrosirohydrochlorin + Nicotinamide adenine dinucleotide => proton + Nicotinamide adenine dinucleotide - reduced + sirohydrochlorin  (cytosol)
   Genes: Psychrobacter_sp._A1_bc48__testmultiplegenomes.RAST.CDS.1706 or Psychrobacter_sp._A1_bc48__testmultiplegenomes.RAST.CDS.1705

12. sirohydrochlorin ferrochelatase, EC 4.99.1.4
   Fe2+ + sirohydrochlorin => 3 proton + Siroheme  (cytosol)
   Genes: Psychrobacter_sp._A1_bc48__testmultiplegenomes.RAST.CDS.1706 or Psychrobacter_sp._A1_bc48__testmultiplegenomes.RAST.CDS.1705